Lactobacillus rhamnosus strain ASCC 3016 (Tjmoutinho/Lactobacillus): Reactions with no subsystem (part 1 of 2)
Organism: Lacticaseibacillus rhamnosus
307 reactions and 233 genes.

1. N-Acyl-L-aspartate amidohydrolase (rxn00390_c), EC 3.5.1.15
   H2O + N-Acyl-L-aspartate ⇌ L-Aspartate + Carboxylic acid  (cytosol)
   Genes: 47715_._209_._peg_._1420

2. aminopeptidase (rxn12637_c), EC 3.4.13.18
   H2O + gly-asp-L ⇌ Glycine + L-Aspartate  (cytosol)
   Genes: 47715_._209_._peg_._2392 or (47715_._209_._peg_._198 or 47715_._209_._peg_._2775)

3. Gly-Phe aminopeptidase (rxn12846_c), EC 3.4.11.2
   H2O + Gly-Phe ⇌ Glycine + L-Phenylalanine  (cytosol)
   Genes: 47715_._209_._peg_._2392 or (47715_._209_._peg_._198 or 47715_._209_._peg_._2775)

4. aminopeptidase (rxn12641_c), EC 3.4.13.18
   H2O + L-alanylglycine ⇌ Glycine + L-Alanine  (cytosol)
   Genes: 47715_._209_._peg_._2392 or (47715_._209_._peg_._198 or 47715_._209_._peg_._2775)

5. Gly-Try aminopeptidase (rxn12847_c), EC 3.4.11.2
   H2O + Gly-Tyr ⇌ Glycine + L-Tyrosine  (cytosol)
   Genes: 47715_._209_._peg_._2392 or (47715_._209_._peg_._198 or 47715_._209_._peg_._2775)

6. aminopeptidase (rxn12646_c), EC 3.4.13.18
   H2O + Gly-Gln ⇌ Glycine + L-Glutamine  (cytosol)
   Genes: 47715_._209_._peg_._2392 or (47715_._209_._peg_._198 or 47715_._209_._peg_._2775)

7. Gly-Cys aminopeptidase (rxn12844_c), EC 3.4.11.2
   H2O + Gly-Cys ⇌ Glycine + L-Cysteine  (cytosol)
   Genes: 47715_._209_._peg_._2392 or (47715_._209_._peg_._198 or 47715_._209_._peg_._2775)

8. methionyl aminopeptidase (rxn12634_c)
   H2O + gly-glu-L ⇌ L-Glutamate + Glycine  (cytosol)
   Genes: 47715_._209_._peg_._2392 or (47715_._209_._peg_._198 or 47715_._209_._peg_._2775)

9. 10-Formyltetrahydrofolate:L-glutamate ligase (ADP-forming) (rxn01210_c), EC 6.3.2.12, 6.3.2.17
   ATP + L-Glutamate + 10-Formyltetrahydrofolate → ADP + Phosphate + H+ + 10-Formyl-THF-L-glutamate  (cytosol)
   Genes: 47715_._209_._peg_._1901 and 47715_._209_._peg_._1901

10. methionyl aminopeptidase (rxn12640_c)
   H2O + ala-L-glu-L ⇌ L-Glutamate + L-Alanine  (cytosol)
   Genes: 47715_._209_._peg_._2392 or (47715_._209_._peg_._198 or 47715_._209_._peg_._2775)

11. 4-Hydroxy-L-glutamate:2-oxoglutarate aminotransferase (rxn02339_c), EC 2.6.1.23
   2-Oxoglutarate + 4-Hydroxy-L-glutamate ⇌ L-Glutamate + 4-Hydroxy-2-oxoglutarate  (cytosol)
   Genes: 47715_._209_._peg_._197 or 47715_._209_._peg_._3106

12. ATP:L-glutamate 1-phosphotransferase (rxn00181_c), EC 2.7.2.13
   ATP + L-Glutamate + H+ ⇌ ADP + L-Glutamyl 1-phosphate  (cytosol)
   Genes: 47715_._209_._peg_._2251

13. GramPositiveBiomass auto biomass (bio1)
   41.2914 ATP + 0.00793966 NAD + 0.00793966 NADP + 0.00793966 CoA + 0.00793966 FAD + 0.00793966 Pyridoxal phosphate + 0.00793966 S-Adenosyl-L-methionine + 0.261005 L-Glutamate + 0.00793966 Heme + 0.00793966 Mn2+ + 0.409331 Glycine + 0.00793966 Zn2+ + 0.267561 L-Alanine + 0.0424026 GTP + 0.323695 L-Lysine + 0.148326 L-Aspartate + 0.00793966 GSH + 0.00793966 Sulfate + 0.193398 L-Arginine + 0.0261242 CTP + 0.261005 L-Glutamine + 0.216753 L-Serine + 0.00793966 TPP + 0.00793966 Cu2+ + 0.113498 L-Methionine + 0.0282247 UTP + 0.00793966 Ca2+ + 0.0544956 L-Tryptophan + 0.176189 L-Phenylalanine + 41.257 H+ + 0.11104 L-Tyrosine + 0.056954 L-Cysteine + 0.00793966 Tetrahydrofolate + 0.00793966 Cl- + 0.34746 L-Leucine + 0.014402 dATP + 0.00793966 Putrescine + 0.0819482 L-Histidine + 0.161028 L-Proline + 0.148326 L-Asparagine + 0.00793966 Co2+ + 0.307716 L-Valine + 0.186842 L-Threonine + 0.00793966 Calomide + 0.00793966 10-Formyltetrahydrofolate + 0.00793966 K+ + 0.00793966 Riboflavin + 0.0124724 dGTP + 0.00793966 Mg + 0.00793966 Spermidine + 0.270429 L-Isoleucine + 0.00793966 5-Methyltetrahydrofolate + 0.0124724 dCTP + 0.014402 TTP + 0.00793966 Siroheme + 0.00180606 Bactoprenyl diphosphate + 0.00793966 Fe2+ + 0.00793966 fe3 + 0.00180606 tcam + 0.00793966 ACP + 0.00793966 2-Demethylmenaquinone 8 + 0.00793966 Menaquinone 8 + 0.00858713 phosphatidylethanolamine dioctadecanoyl + 0.00858713 Phosphatidylglycerol dioctadecanoyl + 0.00793966 Ubiquinone-8 + 0.00180606 Peptidoglycan polymer (n subunits) + 0.00180606 glycerol teichoic acid (n=45), linked, unsubstituted + 0.00180606 glycerol teichoic acid (n=45), linked, D-ala substituted + 0.00180606 glycerol teichoic acid (n=45), linked, glucose substituted + 0.00858713 Diisoheptadecanoylphosphatidylethanolamine + 0.00858713 Dianteisoheptadecanoylphosphatidylethanolamine + 0.00858713 Diisoheptadecanoylphosphatidylglycerol + 0.00858713 Dianteisoheptadecanoylphosphatidylglycerol + 0.00180606 Stearoyllipoteichoic acid (n=24), linked, unsubstituted + 0.00180606 Isoheptadecanoyllipoteichoic acid (n=24), linked, unsubstituted + 0.00180606 Anteisoheptadecanoyllipoteichoic acid (n=24), linked, unsubstituted + 0.00180606 Stearoyllipoteichoic acid (n=24), linked, glucose substituted + 0.00180606 Isoheptadecanoyllipoteichoic acid (n=24), linked, glucose substituted + 0.00180606 Anteisoheptadecanoyllipoteichoic acid (n=24), linked, glucose substituted + 0.00180606 Stearoyllipoteichoic acid (n=24), linked, N-acetyl-D-glucosamine + 0.00180606 Isoheptadecanoyllipoteichoic acid (n=24), linked, N-acetyl-D-glucosamine + 0.00180606 Anteisoheptadecanoyllipoteichoic acid (n=24), linked, N-acetyl-D-glucosamine + 0.00180606 Stearoyllipoteichoic acid (n=24), linked, D-alanine substituted + 0.00180606 Isoheptadecanoyllipoteichoic acid (n=24), linked, D-alanine substituted + 0.00180606 Anteisoheptadecanoyllipoteichoic acid (n=24), linked, D-alanine substituted + 0.00858713 Stearoylcardiolipin (B. subtilis) + 0.00858713 Isoheptadecanoylcardiolipin (B. subtilis) + 0.00858713 Anteisoheptadecanoylcardiolipin (B. subtilis) + Protein biosynthesis + DNA replication + RNA transcription → 45.354 H2O + 41.257 ADP + 41.2491 Phosphate + 0.184895 PPi + 0.00793966 Dimethylbenzimidazole + 0.00793966 Cobinamide + Biomass + 0.00793966 apo-ACP + 0.00722423 Peptidoglycan polymer (n-1 subunits)  (cytosol)

14. Peptidoglycan subunit synthesis (rxn10199_c)
   Undecaprenyl-diphospho-N-acetylmuramoyl--N-acetylglucosamine-L-ala-D-glu-meso-2-6-diaminopimeloyl-D-ala-D-ala + Peptidoglycan polymer (n-1 subunits) ⇌ Bactoprenyl diphosphate + Peptidoglycan polymer (n subunits)  (cytosol)
   Genes: 47715_._209_._peg_._2868 or 47715_._209_._peg_._2869 or 47715_._209_._peg_._3101 or 47715_._209_._peg_._633

15. Teichoic acid (unsubstituted) export (rxn10194_c), EC 3.6.3.40
   Prenol-45n teichoic acid + Peptidoglycan polymer (n-1 subunits) → H+ + Undecaprenylphosphate + glycerol teichoic acid (n=45), linked, unsubstituted  (cytosol)

16. Teichoic acid (glucose substituted) export (rxn10195_c), EC 3.6.3.40
   Prenol-45n teichoic acid-glucose substituted + Peptidoglycan polymer (n-1 subunits) → H+ + Undecaprenylphosphate + glycerol teichoic acid (n=45), linked, glucose substituted  (cytosol)

17. Teichoic acid (D-alanine substituted) export (rxn10196_c), EC 3.6.3.40
   Prenol-45n teichoic acid-alanine substituted + Peptidoglycan polymer (n-1 subunits) → H+ + Undecaprenylphosphate + glycerol teichoic acid (n=45), linked, D-ala substituted  (cytosol)

18. methionyl aminopeptidase (rxn12644_c)
   H2O + ala-L-Thr-L ⇌ L-Alanine + L-Threonine  (cytosol)
   Genes: 47715_._209_._peg_._2392 or (47715_._209_._peg_._198 or 47715_._209_._peg_._2775)

19. aminopeptidase (rxn12639_c), EC 3.4.13.18
   H2O + Ala-Gln ⇌ L-Alanine + L-Glutamine  (cytosol)
   Genes: 47715_._209_._peg_._2392 or (47715_._209_._peg_._198 or 47715_._209_._peg_._2775)

20. aminopeptidase (rxn12633_c), EC 3.4.13.18
   H2O + ala-L-asp-L ⇌ L-Alanine + L-Aspartate  (cytosol)
   Genes: 47715_._209_._peg_._2392 or (47715_._209_._peg_._198 or 47715_._209_._peg_._2775)

21. aminopeptidase (rxn12642_c), EC 3.4.13.18
   H2O + Ala-His ⇌ L-Alanine + L-Histidine  (cytosol)
   Genes: 47715_._209_._peg_._2392 or (47715_._209_._peg_._198 or 47715_._209_._peg_._2775)

22. methionyl aminopeptidase (rxn12636_c)
   H2O + H+ + met-L-ala-L ⇌ L-Alanine + L-Methionine  (cytosol)
   Genes: 47715_._209_._peg_._2392 or (47715_._209_._peg_._198 or 47715_._209_._peg_._2775)

23. aminopeptidase (rxn12635_c), EC 3.4.13.18
   H2O + Gly-Met ⇌ Glycine + L-Methionine  (cytosol)
   Genes: 47715_._209_._peg_._2392 or (47715_._209_._peg_._198 or 47715_._209_._peg_._2775)

24. Gly-Leu aminopeptidase (rxn12845_c), EC 3.4.11.2
   H2O + Gly-Leu ⇌ Glycine + L-Leucine  (cytosol)
   Genes: 47715_._209_._peg_._2392 or (47715_._209_._peg_._198 or 47715_._209_._peg_._2775)

25. Glycodeoxycholate amidohydrolase (rxn03094_c), EC 3.5.1.24
   H2O + Glycodeoxycholate ⇌ Glycine + Deoxycholate  (cytosol)
   Genes: 47715_._209_._peg_._2417

26. methionyl aminopeptidase (rxn12645_c)
   H2O + gly-asn-L ⇌ Glycine + L-Asparagine  (cytosol)
   Genes: 47715_._209_._peg_._2392 or (47715_._209_._peg_._198 or 47715_._209_._peg_._2775)

27. Taurodeoxycholate amidohydrolase (rxn03095_c), EC 3.5.1.24
   H2O + Taurodeoxycholate ⇌ Taurine + Deoxycholate  (cytosol)
   Genes: 47715_._209_._peg_._2417

28. N(alpha)-Benzyloxycarbonyl-L-leucine urethanehydrolase (rxn01854_c), EC 3.5.1.64
   H2O + H+ + N(alpha)-Benzyloxycarbonyl-L-leucine ⇌ CO2 + L-Leucine + Phenylcarbinol  (cytosol)
   Genes: 47715_._209_._peg_._775

29. L-Histidinol:NAD+ oxidoreductase (rxn00859_c), EC 1.1.1.23
   H2O + 2 NAD + L-Histidinol ⇌ 2 NADH + 3 H+ + L-Histidine  (cytosol)
   Genes: 47715_._209_._peg_._1873

30. thiazole phosphate synthesis (rxn09310_c)
   ATP + L-Tyrosine + L-Cysteine + 1-deoxy-D-xylulose5-phosphate → H2O + CO2 + PPi + AMP + L-Alanine + 2 H+ + 4-Methyl-5--2-phosphoethyl-thiazole + 4-Hydroxy-benzylalcohol  (cytosol)
   Genes: 47715_._209_._peg_._1939

31. O-Acylcarnitine acylhydrolase (rxn06062_c), EC 3.1.1.28
   H2O + O-Acylcarnitine ⇌ Carboxylic acid + H+ + Carnitine  (cytosol)
   Genes: 47715_._209_._peg_._2184

32. Acyl-CoA hydrolase (rxn05824_c), EC 3.1.2.18, 3.1.2.19, 3.1.2.20
   H2O + Acyl-CoA ⇌ CoA + Carboxylic acid + 2 H+  (cytosol)
   Genes: 47715_._209_._peg_._1179

33. rxn07056 (rxn07056_c), EC 3.5.1.1, 3.5.1.12, 3.5.1.19
   H2O + Amide ⇌ NH3 + Carboxylic acid  (cytosol)
   Genes: 47715_._209_._peg_._1459

34. palmitoyl-lipoteichoic acid synthesis (n=24), linked, glucose substituted (rxn10298_c), EC 2.4.1.52
   24 UDP-glucose + Palmitoyllipoteichoic acid (n=24), linked, unsubstituted ⇌ 24 UDP + Palmitoyllipoteichoic acid (n=24), linked, glucose substituted  (cytosol)
   Genes: 47715_._209_._peg_._194 or 47715_._209_._peg_._195 or 47715_._209_._peg_._653 or 47715_._209_._peg_._654 or 47715_._209_._peg_._765 or 47715_._209_._peg_._766

35. FACOAL160(ISO) (rxn05250_c), EC 6.2.1.3
   ATP + CoA + fa6 → PPi + AMP + fa6coa  (cytosol)
   Genes: 47715_._209_._peg_._3186

36. 14-methyl-pentadecanoyl-ACP:[acyl-carrier-protein] transferase (rxn05456_c), EC 2.3.1.0
   CoA + 2 H+ + 14-methyl-pentadecanoyl-ACP ⇌ fa6coa + ACP  (cytosol)
   Genes: 47715_._209_._peg_._2580

37. [Acyl-carrier-protein] acetyltransferase (rxn05457_c)
   CoA + Myristoyl-ACP ⇌ Myristoyl-CoA + ACP  (cytosol)
   Genes: 47715_._209_._peg_._2580

38. stearyl-ACP:[acyl-carrier-protein] transferase (rxn05459_c), EC 2.3.1.3
   CoA + H+ + Octodecanoyl-ACP ⇌ strcoa + ACP  (cytosol)
   Genes: 47715_._209_._peg_._2580

39. 13-methyl-tetra-decanoyl-ACP:[acyl-carrier-protein] transferase (rxn05453_c), EC 2.3.1.0
   CoA + 2 H+ + 13-methyl-tetra-decanoyl-ACP ⇌ fa3coa + ACP  (cytosol)
   Genes: 47715_._209_._peg_._2580

40. 2-methylbutanoyl-CoA:[acyl-carrier-protein] transferase (rxn05358_c), EC 2.3.1.0
   2-Methylbutyryl-CoA + ACP ⇌ CoA + H+ + 2-methylbutyryl-ACP  (cytosol)
   Genes: 47715_._209_._peg_._2580

41. 4-methyl-3-oxo-hexanoyl-ACP:malonyl-[acyl-carrier-protein] C-acyltransferase (decarboxylating) (rxn05359_c), EC 2.3.1.0
   Malonyl-acyl-carrierprotein- + 2-methylbutyryl-ACP → CO2 + ACP + 4-methyl-3-oxo-hexanoyl-ACP  (cytosol)
   Genes: 47715_._209_._peg_._2578 and 47715_._209_._peg_._2583

42. 2-methylpropionyl-CoA:[acyl-carrier-protein] transferase (rxn05408_c), EC 2.3.1.0
   Isobutyryl-CoA + ACP ⇌ CoA + H+ + isobutyryl-ACP  (cytosol)
   Genes: 47715_._209_._peg_._2580

43. 2-methylpropionyl-ACP:malonyl-[acyl-carrier-protein] C-acyltransferase (decarboxylating) (rxn05409_c), EC 2.3.1.0
   Malonyl-acyl-carrierprotein- + isobutyryl-ACP → CO2 + ACP + 4-methyl-3-oxo-pentanoyl-ACP  (cytosol)
   Genes: 47715_._209_._peg_._2578 and 47715_._209_._peg_._2583

44. 14-methyl-hexa-decanoyl-ACP:[acyl-carrier-protein] transferase (rxn05452_c), EC 2.3.1.0
   CoA + 2 H+ + 14-methyl-hexa-decanoyl-ACP ⇌ fa12coa + ACP  (cytosol)
   Genes: 47715_._209_._peg_._2580

45. anteisoheptadecanoyl-glycerol-3-phosphate O-acyltransferase (rxn10206_c), EC 2.3.1.15
   Glycerol-3-phosphate + fa12coa → CoA + 1-anteisoheptadecanoyl-sn-glycerol 3-phosphate  (cytosol)

46. anteisoheptadecanoyl-1-acylglycerol-3-phosphate O-acyltransferase (rxn10215_c), EC 2.3.1.51
   fa12coa + 1-anteisoheptadecanoyl-sn-glycerol 3-phosphate → CoA + H+ + 1,2-dianteisoheptadecanoyl-sn-glycerol 3-phosphate  (cytosol)

47. anteisoheptadecanoyl-Diacylglycerol kinase (rxn10254_c), EC 2.7.1.107
   ATP + 1,2-Dianteisoheptadecanoyl-sn-glycerol ⇌ ADP + 1,2-dianteisoheptadecanoyl-sn-glycerol 3-phosphate  (cytosol)
   Genes: 47715_._209_._peg_._726

48. anteisoheptadecanoyl-phosphatidate cytidylyltransferase (rxn10221_c), EC 2.7.7.41
   CTP + 1,2-dianteisoheptadecanoyl-sn-glycerol 3-phosphate ⇌ PPi + H+ + CDP-1,2-dianteisoheptadecanoylglycerol  (cytosol)
   Genes: 47715_._209_._peg_._801

49. anteisoheptadecanoyl-CDPdiacylglycerol:sn-glycerol-3-phosphate 3-phosphatidyltransferase (rxn10260_c), EC 2.7.8.5
   Glycerol-3-phosphate + CDP-1,2-dianteisoheptadecanoylglycerol ⇌ CMP + Dianteisoheptadecanoylphosphatidylglycerophosphate  (cytosol)
   Genes: 47715_._209_._peg_._2198

50. anteisoheptadecanoyl-Phosphatidylglycerophosphate phosphohydrolase (rxn10266_c), EC 3.1.3.27
   H2O + Dianteisoheptadecanoylphosphatidylglycerophosphate → Phosphate + H+ + Dianteisoheptadecanoylphosphatidylglycerol  (cytosol)
   Genes: 47715_._209_._peg_._648

51. anteisoheptadecanoyl-cardiolipin synthase (rxn10338_c)
   2 Dianteisoheptadecanoylphosphatidylglycerol → Glycerol + Anteisoheptadecanoylcardiolipin (B. subtilis)  (cytosol)

52. anteisoheptadecanoyl-CDPdiacylglycerol-serine O-phosphatidyltransferase (rxn10227_c), EC 2.7.8.8
   L-Serine + CDP-1,2-dianteisoheptadecanoylglycerol → CMP + 2 H+ + Dianteisoheptadecanoylphosphatidylserine  (cytosol)

53. anteisoheptadecanoyl-phosphatidylserine decarboxylase (rxn10233_c), EC 4.1.1.65
   2 H+ + Dianteisoheptadecanoylphosphatidylserine → CO2 + Dianteisoheptadecanoylphosphatidylethanolamine  (cytosol)

54. 12-methyl-tetra-decanoyl-ACP:[acyl-carrier-protein] transferase (rxn05451_c), EC 2.3.1.0
   CoA + 2 H+ + 12-methyl-tetra-decanoyl-ACP ⇌ fa4coa + ACP  (cytosol)
   Genes: 47715_._209_._peg_._2580

55. 12-methyl-tridecanoyl-ACP:[acyl-carrier-protein] transferase (rxn05455_c), EC 2.3.1.0
   CoA + 2 H+ + 12-methyl-tridecanoyl-ACP ⇌ fa1coa + ACP  (cytosol)
   Genes: 47715_._209_._peg_._2580

56. 15-methyl-hexa-decanoyl-ACP:[acyl-carrier-protein] transferase (rxn05454_c), EC 2.3.1.0
   CoA + 2 H+ + 15-methyl-hexa-decanoyl-ACP ⇌ fa11coa + ACP  (cytosol)
   Genes: 47715_._209_._peg_._2580

57. isoheptadecanoyl-glycerol-3-phosphate O-acyltransferase (rxn10205_c), EC 2.3.1.15
   Glycerol-3-phosphate + fa11coa → CoA + 1-isoheptadecanoyl-sn-glycerol 3-phosphate  (cytosol)

58. isoheptadecanoyl-1-acylglycerol-3-phosphate O-acyltransferase (rxn10214_c), EC 2.3.1.51
   fa11coa + 1-isoheptadecanoyl-sn-glycerol 3-phosphate → CoA + H+ + 1,2-diisoheptadecanoyl-sn-glycerol 3-phosphate  (cytosol)

59. isoheptadecanoyl-Diacylglycerol kinase (rxn10253_c), EC 2.7.1.107
   ATP + 1,2-Diisoheptadecanoyl-sn-glycerol ⇌ ADP + 1,2-diisoheptadecanoyl-sn-glycerol 3-phosphate  (cytosol)
   Genes: 47715_._209_._peg_._726

60. isoheptadecanoyl-phosphatidate cytidylyltransferase (rxn10220_c), EC 2.7.7.41
   CTP + 1,2-diisoheptadecanoyl-sn-glycerol 3-phosphate ⇌ PPi + H+ + CDP-1,2-diisoheptadecanoylglycerol  (cytosol)
   Genes: 47715_._209_._peg_._801

61. isoheptadecanoyl-CDPdiacylglycerol:sn-glycerol-3-phosphate 3-phosphatidyltransferase (rxn10259_c), EC 2.7.8.5
   Glycerol-3-phosphate + CDP-1,2-diisoheptadecanoylglycerol ⇌ CMP + Diisoheptadecanoylphosphatidylglycerophosphate  (cytosol)
   Genes: 47715_._209_._peg_._2198

62. isoheptadecanoyl-Phosphatidylglycerophosphate phosphohydrolase (rxn10265_c), EC 3.1.3.27
   H2O + Diisoheptadecanoylphosphatidylglycerophosphate → Phosphate + H+ + Diisoheptadecanoylphosphatidylglycerol  (cytosol)
   Genes: 47715_._209_._peg_._648

63. isoheptadecanoyl-cardiolipin synthase (rxn10337_c)
   2 Diisoheptadecanoylphosphatidylglycerol → Glycerol + Isoheptadecanoylcardiolipin (B. subtilis)  (cytosol)

64. isoheptadecanoyl-CDPdiacylglycerol-serine O-phosphatidyltransferase (rxn10226_c), EC 2.7.8.8
   L-Serine + CDP-1,2-diisoheptadecanoylglycerol → CMP + 2 H+ + Diisoheptadecanoylphosphatidylserine  (cytosol)

65. isoheptadecanoyl-phosphatidylserine decarboxylase (rxn10232_c), EC 4.1.1.65
   2 H+ + Diisoheptadecanoylphosphatidylserine → CO2 + Diisoheptadecanoylphosphatidylethanolamine  (cytosol)

66. 3-methylbutanoyl-CoA:[acyl-carrier-protein] transferase (rxn05383_c), EC 2.3.1.0
   Isovaleryl-CoA + ACP ⇌ CoA + H+ + isovaleryl-ACP  (cytosol)
   Genes: 47715_._209_._peg_._2580

67. 3-methylbutanoyl-ACP:malonyl-[acyl-carrier-protein] C-acyltransferase (decarboxylating) (rxn05384_c), EC 2.3.1.0
   Malonyl-acyl-carrierprotein- + isovaleryl-ACP → CO2 + ACP + 5-methyl-3-oxo-hexanoyl-ACP  (cytosol)
   Genes: 47715_._209_._peg_._2578 and 47715_._209_._peg_._2583

68. 5-methyl-3-oxo-hexanoyl-ACP:NADP+ oxidoreductase (rxn05385_c), EC 1.1.1.0
   NADPH + H+ + 5-methyl-3-oxo-hexanoyl-ACP → NADP + 5-methyl-3-hydroxy-hexanoyl-ACP  (cytosol)

69. 5-methyl-3-hydroxy-hexanoyl-ACP hydro-lyase (rxn05386_c), EC 4.2.1.0
   5-methyl-3-hydroxy-hexanoyl-ACP → H2O + 5-methyl-trans-hex-2-enoyl-ACP  (cytosol)

70. 5-methyl-trans-hex-2-enoyl-ACP:NADP+ oxidoreductase (A-specific) (rxn05387_c), EC 1.3.1.0
   NADPH + H+ + 5-methyl-trans-hex-2-enoyl-ACP → NADP + 5-methyl-hexanoyl-ACP  (cytosol)

71. 5-methyl-hexanoyl-ACP:malonyl-[acyl-carrier-protein] C-acyltransferase (decarboxylating) (rxn05388_c), EC 2.3.1.0
   Malonyl-acyl-carrierprotein- + 5-methyl-hexanoyl-ACP → CO2 + ACP + 7-methyl-3-oxo-octanoyl-ACP  (cytosol)
   Genes: 47715_._209_._peg_._2578 and 47715_._209_._peg_._2583

72. 7-methyl-3-oxo-octanoyl-ACP:NADP+ oxidoreductase (rxn05389_c), EC 1.1.1.0
   NADPH + H+ + 7-methyl-3-oxo-octanoyl-ACP → NADP + 7-methyl-3-hydroxy-octanoyl-ACP  (cytosol)

73. 7-methyl-3-hydroxy-octanoyl-ACP hydro-lyase (rxn05390_c), EC 4.2.1.0
   7-methyl-3-hydroxy-octanoyl-ACP → H2O + 7-methyl-trans-oct-2-enoyl-ACP  (cytosol)

74. 7-methyl-trans-oct-2-enoyl-ACP:NADP+ oxidoreductase (A-specific) (rxn05391_c), EC 1.3.1.0
   NADPH + H+ + 7-methyl-trans-oct-2-enoyl-ACP → NADP + 7-methyl-octanoyl-ACP  (cytosol)

75. 7-methyl-octanoyl-ACP:malonyl-[acyl-carrier-protein] C-acyltransferase (decarboxylating) (rxn05392_c), EC 2.3.1.0
   Malonyl-acyl-carrierprotein- + 7-methyl-octanoyl-ACP → CO2 + ACP + 9-methyl-3-oxo-decanoyl-ACP  (cytosol)
   Genes: 47715_._209_._peg_._2578 and 47715_._209_._peg_._2583

76. 9-methyl-3-oxo-decanoyl-ACP:NADP+ oxidoreductase (rxn05393_c), EC 1.1.1.0
   NADPH + H+ + 9-methyl-3-oxo-decanoyl-ACP → NADP + 9-methyl-3-hydroxy-decanoyl-ACP  (cytosol)

77. 9-methyl-3-hydroxy-decanoyl-ACP hydro-lyase (rxn05394_c), EC 4.2.1.0
   9-methyl-3-hydroxy-decanoyl-ACP → H2O + 9-methyl-trans-dec-2-enoyl-ACP  (cytosol)

78. 9-methyl-trans-dec-2-enoyl-ACP:NADP+ oxidoreductase (A-specific) (rxn05395_c), EC 1.3.1.0
   NADPH + H+ + 9-methyl-trans-dec-2-enoyl-ACP → NADP + 9-methyl-decanoyl-ACP  (cytosol)

79. 9-methyl-decanoyl-ACP:malonyl-[acyl-carrier-protein] C-acyltransferase (decarboxylating) (rxn05396_c), EC 2.3.1.0
   Malonyl-acyl-carrierprotein- + 9-methyl-decanoyl-ACP → CO2 + ACP + 11-methyl-3-oxo-dodecanoyl-ACP  (cytosol)
   Genes: 47715_._209_._peg_._2578 and 47715_._209_._peg_._2583

80. 11-methyl-3-oxo-dodecanoyl-ACP:NADP+ oxidoreductase (rxn05397_c), EC 1.1.1.0
   NADPH + H+ + 11-methyl-3-oxo-dodecanoyl-ACP → NADP + 11-methyl-3-hydroxy-dodecanoyl-ACP  (cytosol)

81. 11-methyl-3-hydroxy-dodecanoyl-ACP hydro-lyase (rxn05398_c), EC 4.2.1.0
   11-methyl-3-hydroxy-dodecanoyl-ACP → H2O + 11-methyl-trans-dodec-2-enoyl-ACP  (cytosol)

82. 11-methyl-trans-dodec-2-enoyl-ACP:NADP+ oxidoreductase (A-specific) (rxn05399_c), EC 1.3.1.0
   NADPH + H+ + 11-methyl-trans-dodec-2-enoyl-ACP → NADP + 11-methyl-dodecanoyl-ACP  (cytosol)

83. 11-methyl-dodecanoyl-ACP:malonyl-[acyl-carrier-protein] C-acyltransferase (decarboxylating) (rxn05400_c), EC 2.3.1.0
   Malonyl-acyl-carrierprotein- + 11-methyl-dodecanoyl-ACP → CO2 + ACP + 13-methyl-3-oxo-tetra-decanoyl-ACP  (cytosol)
   Genes: 47715_._209_._peg_._2578 and 47715_._209_._peg_._2583

84. 13-methyl-3-oxo-tetra-decanoyl-ACP:NADP+ oxidoreductase (rxn05401_c), EC 1.1.1.0
   NADPH + H+ + 13-methyl-3-oxo-tetra-decanoyl-ACP → NADP + 13-methyl-3-hydroxy-tetra-decanoyl-ACP  (cytosol)

85. 13-methyl-3-hydroxy-tetra-decanoyl-ACP hydro-lyase (rxn05402_c), EC 4.2.1.0
   13-methyl-3-hydroxy-tetra-decanoyl-ACP → H2O + 13-methyl-trans-tetra-dec-2-enoyl-ACP  (cytosol)

86. 13-methyl-trans-tetra-dec-2-enoyl-ACP:NAD+ oxidoreductase (A-specific) (rxn05443_c), EC 1.3.1.0
   NADH + H+ + 13-methyl-trans-tetra-dec-2-enoyl-ACP → NAD + 13-methyl-tetra-decanoyl-ACP  (cytosol)

87. 13-methyl-tetra-decanoyl-ACP:malonyl-[acyl-carrier-protein] C-acyltransferase (decarboxylating) (rxn05404_c), EC 2.3.1.0
   Malonyl-acyl-carrierprotein- + 13-methyl-tetra-decanoyl-ACP → CO2 + ACP + 15-methyl-3-oxo-hexa-decanoyl-ACP  (cytosol)
   Genes: 47715_._209_._peg_._2578 and 47715_._209_._peg_._2583

88. 15-methyl-3-oxo-hexa-decanoyl-ACP:NADP+ oxidoreductase (rxn05405_c), EC 1.1.1.0
   NADPH + H+ + 15-methyl-3-oxo-hexa-decanoyl-ACP → NADP + 15-methyl-3-hydroxy-hexa-decanoyl-ACP  (cytosol)

89. 15-methyl-3-hydroxy-hexa-decanoyl-ACP hydro-lyase (rxn05406_c), EC 4.2.1.0
   15-methyl-3-hydroxy-hexa-decanoyl-ACP → H2O + 15-methyl-trans-hexa-dec-2-enoyl-ACP  (cytosol)

90. 15-methyl-trans-hexa-dec-2-enoyl-ACP:NAD+ oxidoreductase (A-specific) (rxn05444_c), EC 1.3.1.0
   NADH + H+ + 15-methyl-trans-hexa-dec-2-enoyl-ACP → NAD + 15-methyl-hexa-decanoyl-ACP  (cytosol)

91. 4-methyl-3-oxo-hexanoyl-ACP:NADP+ oxidoreductase (rxn05360_c), EC 1.1.1.0
   NADPH + H+ + 4-methyl-3-oxo-hexanoyl-ACP → NADP + 4-methyl-3-hydroxy-hexanoyl-ACP  (cytosol)

92. 4-methyl-3-hydroxy-hexanoyl-ACP hydro-lyase (rxn05361_c), EC 4.2.1.0
   4-methyl-3-hydroxy-hexanoyl-ACP → H2O + 4-methyl-trans-hex-2-enoyl-ACP  (cytosol)

93. 4-methyl-trans-hex-2-enoyl-ACP:NADP+ oxidoreductase (A-specific) (rxn05362_c), EC 1.3.1.0
   NADPH + H+ + 4-methyl-trans-hex-2-enoyl-ACP → NADP + 4-methyl-hexanoyl-ACP  (cytosol)

94. 4-methyl-hexanoyl-ACP:malonyl-[acyl-carrier-protein] C-acyltransferase (decarboxylating) (rxn05363_c), EC 2.3.1.0
   Malonyl-acyl-carrierprotein- + 4-methyl-hexanoyl-ACP → CO2 + ACP + 6-methyl-3-oxo-octanoyl-ACP  (cytosol)
   Genes: 47715_._209_._peg_._2578 and 47715_._209_._peg_._2583

95. 6-methyl-3-oxo-octanoyl-ACP:NADP+ oxidoreductase (rxn05364_c), EC 1.1.1.0
   NADPH + H+ + 6-methyl-3-oxo-octanoyl-ACP → NADP + 6-methyl-3-hydroxy-octanoyl-ACP  (cytosol)

96. 6-methyl-3-hydroxy-octanoyl-ACP hydro-lyase (rxn05365_c), EC 4.2.1.0
   6-methyl-3-hydroxy-octanoyl-ACP → H2O + 6-methyl-trans-oct-2-enoyl-ACP  (cytosol)

97. 6-methyl-trans-oct-2-enoyl-ACP:NADP+ oxidoreductase (A-specific) (rxn05366_c), EC 1.3.1.0
   NADPH + H+ + 6-methyl-trans-oct-2-enoyl-ACP → NADP + 6-methyl-octanoyl-ACP  (cytosol)

98. 6-methyl-octanoyl-ACP:malonyl-[acyl-carrier-protein] C-acyltransferase (decarboxylating) (rxn05367_c), EC 2.3.1.0
   Malonyl-acyl-carrierprotein- + 6-methyl-octanoyl-ACP → CO2 + ACP + 8-methyl-3-oxo-decanoyl-ACP  (cytosol)
   Genes: 47715_._209_._peg_._2578 and 47715_._209_._peg_._2583

99. 8-methyl-3-oxo-decanoyl-ACP:NADP+ oxidoreductase (rxn05368_c), EC 1.1.1.0
   NADPH + H+ + 8-methyl-3-oxo-decanoyl-ACP → NADP + 8-methyl-3-hydroxy-decanoyl-ACP  (cytosol)

100. 8-methyl-3-hydroxy-decanoyl-ACP hydro-lyase (rxn05369_c), EC 4.2.1.0
   8-methyl-3-hydroxy-decanoyl-ACP → H2O + 8-methyl-trans-dec-2-enoyl-ACP  (cytosol)

101. 8-methyl-trans-dec-2-enoyl-ACP:NADP+ oxidoreductase (A-specific) (rxn05370_c), EC 1.3.1.0
   NADPH + H+ + 8-methyl-trans-dec-2-enoyl-ACP → NADP + 8-methyl-decanoyl-ACP  (cytosol)

102. 8-methyl-decanoyl-ACP:malonyl-[acyl-carrier-protein] C-acyltransferase (decarboxylating) (rxn05371_c), EC 2.3.1.0
   Malonyl-acyl-carrierprotein- + 8-methyl-decanoyl-ACP → CO2 + ACP + 10-methyl-3-oxo-dodecanoyl-ACP  (cytosol)
   Genes: 47715_._209_._peg_._2578 and 47715_._209_._peg_._2583

103. 10-methyl-3-oxo-dodecanoyl-ACP:NADP+ oxidoreductase (rxn05372_c), EC 1.1.1.0
   NADPH + H+ + 10-methyl-3-oxo-dodecanoyl-ACP → NADP + 10-methyl-3-hydroxy-dodecanoyl-ACP  (cytosol)

104. 10-methyl-3-hydroxy-dodecanoyl-ACP hydro-lyase (rxn05373_c), EC 4.2.1.0
   10-methyl-3-hydroxy-dodecanoyl-ACP → H2O + 10-methyl-trans-dodec-2-enoyl-ACP  (cytosol)

105. 10-methyl-trans-dodec-2-enoyl-ACP:NAD+ oxidoreductase (A-specific) (rxn05436_c), EC 1.3.1.0
   NADH + H+ + 10-methyl-trans-dodec-2-enoyl-ACP → NAD + 10-methyl-dodecanoyl-ACP  (cytosol)

106. 10-methyl-dodecanoyl-ACP:malonyl-[acyl-carrier-protein] C-acyltransferase (decarboxylating) (rxn05375_c), EC 2.3.1.0
   Malonyl-acyl-carrierprotein- + 10-methyl-dodecanoyl-ACP → CO2 + ACP + 12-methyl-3-oxo-tetra-decanoyl-ACP  (cytosol)
   Genes: 47715_._209_._peg_._2578 and 47715_._209_._peg_._2583

107. 12-methyl-3-oxo-tetra-decanoyl-ACP:NADP+ oxidoreductase (rxn05376_c), EC 1.1.1.0
   NADPH + H+ + 12-methyl-3-oxo-tetra-decanoyl-ACP → NADP + 12-methyl-3-hydroxy-tetra-decanoyl-ACP  (cytosol)

108. 12-methyl-3-hydroxy-tetra-decanoyl-ACP hydro-lyase (rxn05377_c), EC 4.2.1.0
   12-methyl-3-hydroxy-tetra-decanoyl-ACP → H2O + 12-methyl-trans-tetra-dec-2-enoyl-ACP  (cytosol)

109. 12-methyl-trans-tetra-dec-2-enoyl-ACP:NAD+ oxidoreductase (A-specific) (rxn05437_c), EC 1.3.1.0
   NADH + H+ + 12-methyl-trans-tetra-dec-2-enoyl-ACP → NAD + 12-methyl-tetra-decanoyl-ACP  (cytosol)

110. 12-methyl-tetra-decanoyl-ACP:malonyl-[acyl-carrier-protein] C-acyltransferase (decarboxylating) (rxn05379_c), EC 2.3.1.0
   Malonyl-acyl-carrierprotein- + 12-methyl-tetra-decanoyl-ACP → CO2 + ACP + 14-methyl-3-oxo-hexa-decanoyl-ACP  (cytosol)
   Genes: 47715_._209_._peg_._2578 and 47715_._209_._peg_._2583

111. 14-methyl-3-oxo-hexa-decanoyl-ACP:NADP+ oxidoreductase (rxn05380_c), EC 1.1.1.0
   NADPH + H+ + 14-methyl-3-oxo-hexa-decanoyl-ACP → NADP + 14-methyl-3-hydroxy-hexa-decanoyl-ACP  (cytosol)

112. 14-methyl-3-hydroxy-hexa-decanoyl-ACP hydro-lyase (rxn05381_c), EC 4.2.1.0
   14-methyl-3-hydroxy-hexa-decanoyl-ACP → H2O + 14-methyl-trans-hexa-dec-2-enoyl-ACP  (cytosol)

113. 14-methyl-trans-hexa-dec-2-enoyl-ACP:NAD+ oxidoreductase (A-specific) (rxn05438_c), EC 1.3.1.0
   NADH + H+ + 14-methyl-trans-hexa-dec-2-enoyl-ACP → NAD + 14-methyl-hexa-decanoyl-ACP  (cytosol)

114. DNA replication (rxn13783_c)
   → DNA replication  (cytosol)
   Genes: (47715_._209_._peg_._1601 or 47715_._209_._peg_._1606 or 47715_._209_._peg_._1608 or 47715_._209_._peg_._2450) and (47715_._209_._peg_._2738 or 47715_._209_._peg_._2739) and 47715_._209_._peg_._1594 and 47715_._209_._peg_._1595 and 47715_._209_._peg_._1599 and 47715_._209_._peg_._1600 and 47715_._209_._peg_._1821 and 47715_._209_._peg_._1828 and 47715_._209_._peg_._1829 and 47715_._209_._peg_._1839 and 47715_._209_._peg_._1974 and 47715_._209_._peg_._2356 and 47715_._209_._peg_._2719 and 47715_._209_._peg_._2725 and 47715_._209_._peg_._2759 and 47715_._209_._peg_._2836 and 47715_._209_._peg_._40 and 47715_._209_._peg_._41 and 47715_._209_._peg_._65

115. ATP:guanidinoethyyl-methyl-phosphate phosphotransferase (rxn03046_c), EC 2.7.3.7
   ATP + Guanidinoethyl methyl phosphate ⇌ ADP + H+ + N'-Phosphoguanidinoethyl methyl phosphate  (cytosol)
   Genes: 47715_._209_._peg_._1266

116. O-Succinylbenzoyl-CoA 1,4-dihydroxy-2-naphthoate-lyase (rxn02898_c), EC 4.1.3.36
   Succinylbenzoyl-CoA → CoA + 1-4-Dihydroxy-2-naphthoate  (cytosol)
   Genes: 47715_._209_._peg_._1999

117. ATP:D-ribose-5-phosphate 1-phosphotransferase (rxn00771_c), EC 2.7.1.18
   ATP + H+ + ribose-5-phosphate ⇌ ADP + Ribose 1,5-bisphosphate  (cytosol)
   Genes: 47715_._209_._peg_._1039

118. isopentadecanoyl-lipoteichoic acid synthesis (n=24), linked, glucose substituted (rxn10304_c), EC 2.4.1.52
   24 UDP-glucose + Isopentadecanoyllipoteichoic acid (n=24), linked, unsubstituted ⇌ 24 UDP + Isopentadecanoyllipoteichoic acid (n=24), linked, glucose substituted  (cytosol)
   Genes: 47715_._209_._peg_._194 or 47715_._209_._peg_._195 or 47715_._209_._peg_._653 or 47715_._209_._peg_._654 or 47715_._209_._peg_._765 or 47715_._209_._peg_._766

119. rxn03463 (rxn03463_c), EC 2.4.99.8
   CMP-N-acetylneuraminate + GT1a ⇌ CMP + H+ + GQ1  (cytosol)
   Genes: 47715_._209_._peg_._2768

120. Acylneuraminyl hydrolase (rxn03465_c), EC 3.2.1.18
   Neu5Ac + GT1b ⇌ H2O + GQ1  (cytosol)
   Genes: 47715_._209_._peg_._519

121. Lactose galactohydrolase (rxn00816_c), EC 3.2.1.108, 3.2.1.23
   H2O + LACT ⇌ D-Glucose + Galactose  (cytosol)
   Genes: 47715_._209_._peg_._187 or 47715_._209_._peg_._187

122. Maltodextrin glucosidase (maltopentaose) (rxn08934_c)
   H2O + Maltopentaose ⇌ D-Glucose + Maltotetraose  (cytosol)
   Genes: 47715_._209_._peg_._1340 or 47715_._209_._peg_._2987 or 47715_._209_._peg_._2988 or 47715_._209_._peg_._2989

123. D-Glucose-1-phosphate:D-glucose-1-phosphate 6-phosphotransferase (rxn00013_c), EC 2.7.1.41
   2 H+ + 2 Glucose-1-phosphate ⇌ D-Glucose + D-glucose-1,6-biphosphate  (cytosol)
   Genes: 47715_._209_._peg_._1356 or 47715_._209_._peg_._1652

124. Maltodextrin glucosidase (maltohexaose) (rxn08935_c)
   H2O + Maltohexaose ⇌ D-Glucose + Maltopentaose  (cytosol)
   Genes: 47715_._209_._peg_._1340 or 47715_._209_._peg_._2987 or 47715_._209_._peg_._2988 or 47715_._209_._peg_._2989

125. Maltodextrin glucosidase (maltotetraose) (rxn08933_c)
   H2O + Maltotetraose ⇌ D-Glucose + Amylotriose  (cytosol)
   Genes: 47715_._209_._peg_._1340 or 47715_._209_._peg_._2987 or 47715_._209_._peg_._2988 or 47715_._209_._peg_._2989

126. D-glucose aldose-ketose-isomerase (rxn00223_c), EC 5.3.1.5
   D-Glucose ⇌ D-Fructose  (cytosol)
   Genes: 47715_._209_._peg_._16 or 47715_._209_._peg_._2429

127. Maltodextrin glucosidase (maltoheptaose) (rxn08936_c)
   H2O + Maltoheptaose ⇌ D-Glucose + Maltohexaose  (cytosol)
   Genes: 47715_._209_._peg_._1340 or 47715_._209_._peg_._2987 or 47715_._209_._peg_._2988 or 47715_._209_._peg_._2989

128. beta-glucosidase (methyl-alpha-D-glucoside) (rxn09978_c), EC 3.2.1.21
   H2O + alpha-Methyl-D-glucoside ⇌ D-Glucose + Methanol  (cytosol)
   Genes: 47715_._209_._peg_._519

129. beta-glucosidase (rxn09979_c), EC 3.2.1.21
   H2O + beta-Methylglucoside ⇌ D-Glucose + Methanol  (cytosol)
   Genes: 47715_._209_._peg_._519

130. Gal-beta1->3GalNAc-beta1->4Gal-beta1->4Glc-beta1->1'Cer galactohydrolase (rxn03462_c), EC 3.2.1.23
   H2O + GA1 ⇌ Galactose + GA2  (cytosol)
   Genes: 47715_._209_._peg_._187

131. rxn06752 (rxn06752_c), EC 3.2.1.18
   H2O + GM2 ⇌ Neu5Ac + GA2  (cytosol)
   Genes: 47715_._209_._peg_._519

132. rxn06394 (rxn06394_c), EC 3.2.1.18
   Neu5Ac + LacCer ⇌ H2O + GM3  (cytosol)
   Genes: 47715_._209_._peg_._519

133. rxn03467 (rxn03467_c), EC 3.2.1.18
   H2O + GT1b ⇌ Neu5Ac + GD1b  (cytosol)
   Genes: 47715_._209_._peg_._519

134. rxn06760 (rxn06760_c), EC 3.2.1.18
   Neu5Ac + GM1 ⇌ H2O + GD1a  (cytosol)
   Genes: 47715_._209_._peg_._519

135. rxn03185 (rxn03185_c), EC 2.4.99.8
   CMP-N-acetylneuraminate + GD1a ⇌ CMP + H+ + GT1b  (cytosol)
   Genes: 47715_._209_._peg_._2768

136. rxn06759 (rxn06759_c), EC 2.4.99.8
   CMP-N-acetylneuraminate + GM1 ⇌ CMP + H+ + GD1b  (cytosol)
   Genes: 47715_._209_._peg_._2768

137. ATP:nucleoside-phosphate phosphotransferase (rxn05814_c), EC 2.7.4.4
   ATP + Nucleoside phosphate ⇌ ADP + NDP  (cytosol)
   Genes: 47715_._209_._peg_._2762

138. myristoyl-lipoteichoic acid synthesis (n=24), unlinked, D-alanine substituted (rxn10317_c)
   24 ATP + 24 D-Alanine + Myristoyllipoteichoic acid (n=24), linked, unsubstituted → 24 PPi + 24 AMP + 50 H+ + Myristoyllipoteichoic acid (n=24), linked, D-alanine substituted  (cytosol)
   Genes: 47715_._209_._peg_._620

139. diacylglycerol kinase (n-C14:1) (rxn08296_c), EC 2.7.1.107
   ATP + 1,2-Diacyl-sn-glycerol ditetradec-7-enoyl ⇌ ADP + 1,2-ditetradec-7-enoyl-sn-glycerol 3-phosphate  (cytosol)
   Genes: 47715_._209_._peg_._726

140. CDP-diacylglycerol synthetase (n-C14:1) (rxn08308_c), EC 2.7.7.41
   CTP + 1,2-ditetradec-7-enoyl-sn-glycerol 3-phosphate ⇌ PPi + H+ + CDP-1,2-ditetradec-7-enoylglycerol  (cytosol)
   Genes: 47715_._209_._peg_._801

141. Phosphatidylglycerol synthase (n-C14:1) (rxn09110_c), EC 2.7.8.5
   Glycerol-3-phosphate + CDP-1,2-ditetradec-7-enoylglycerol ⇌ CMP + Phosphatidylglycerophosphate ditetradec-7-enoyl  (cytosol)
   Genes: 47715_._209_._peg_._2198

142. phosphatidylglycerol phosphate phosphatase (n-C14:1) (rxn09103_c), EC 3.1.3.27
   H2O + Phosphatidylglycerophosphate ditetradec-7-enoyl → Phosphate + H+ + Phosphatidylglycerol ditetradec-7-enoyl  (cytosol)
   Genes: 47715_._209_._peg_._648

143. O3-acetyl-L-serine:thiosulfate 2-amino-2-carboxyethyltransferase (reducing, L-cysteine-forming) (rxn05733_c), EC 2.5.1.47, 2.5.1.49
   H2S2O3 + O-Acetyl-L-serine + trdrd → Acetate + H+ + Sulfite + L-Cysteine + trdox  (cytosol)
   Genes: 47715_._209_._peg_._396

144. citrate oxaloacetate-lyase (forming acetate from the pro-S carboxymethyl group of citrate) (rxn00265_c), EC 4.1.3.6
   Citrate ⇌ Acetate + Oxaloacetate  (cytosol)
   Genes: 47715_._209_._peg_._2059 or 47715_._209_._peg_._2058 or 47715_._209_._peg_._2060

145. Glycerophosphodiester phosphodiesterase (Glycerophosphoglycerol) (rxn08669_c), EC 3.1.4.46
   H2O + Glycerophosphoglycerol → H+ + Glycerol-3-phosphate + Glycerol  (cytosol)
   Genes: 47715_._209_._peg_._1422 or 47715_._209_._peg_._2877 or 47715_._209_._peg_._638

146. isopentadecanoyl-CDPdiacylglycerol:sn-glycerol-3-phosphate 3-phosphatidyltransferase (rxn10262_c), EC 2.7.8.5
   Glycerol-3-phosphate + CDP-1,2-diisopentadecanoylglycerol ⇌ CMP + Diisopentadecanoylphosphatidylglycerophosphate  (cytosol)
   Genes: 47715_._209_._peg_._2198

147. isopentadecanoyl-Phosphatidylglycerophosphate phosphohydrolase (rxn10268_c), EC 3.1.3.27
   H2O + Diisopentadecanoylphosphatidylglycerophosphate → Phosphate + H+ + Diisopentadecanoylphosphatidylglycerol  (cytosol)
   Genes: 47715_._209_._peg_._648

148. anteisopentadecanoyl-CDPdiacylglycerol:sn-glycerol-3-phosphate 3-phosphatidyltransferase (rxn10263_c), EC 2.7.8.5
   Glycerol-3-phosphate + CDP-1,2-dianteisopentadecanoylglycerol ⇌ CMP + Dianteisopentadecanoylphosphatidylglycerophosphate  (cytosol)
   Genes: 47715_._209_._peg_._2198

149. anteisopentadecanoyl-Phosphatidylglycerophosphate phosphohydrolase (rxn10269_c), EC 3.1.3.27
   H2O + Dianteisopentadecanoylphosphatidylglycerophosphate → Phosphate + H+ + Dianteisopentadecanoylphosphatidylglycerol  (cytosol)
   Genes: 47715_._209_._peg_._648

150. Phosphatidylglycerol synthase (n-C16:0) (rxn09111_c), EC 2.7.8.5
   Glycerol-3-phosphate + CDP-1,2-dihexadecanoylglycerol ⇌ CMP + Phosphatidylglycerophosphate dihexadecanoyl  (cytosol)
   Genes: 47715_._209_._peg_._2198

151. phosphatidylglycerol phosphate phosphatase (n-C16:0) (rxn09104_c), EC 3.1.3.27
   H2O + Phosphatidylglycerophosphate dihexadecanoyl → Phosphate + H+ + Phosphatidylglycerol dihexadecanoyl  (cytosol)
   Genes: 47715_._209_._peg_._648

152. Phosphatidylglycerol synthase (n-C18:1) (rxn09114_c), EC 2.7.8.5
   Glycerol-3-phosphate + CDP-1,2-dioctadec-11-enoylglycerol ⇌ CMP + Phosphatidylglycerophosphate dioctadec-11-enoyl  (cytosol)
   Genes: 47715_._209_._peg_._2198

153. phosphatidylglycerol phosphate phosphatase (n-C18:1) (rxn09107_c), EC 3.1.3.27
   H2O + Phosphatidylglycerophosphate dioctadec-11-enoyl → Phosphate + H+ + Phosphatidylglycerol dioctadec-11-enoyl  (cytosol)
   Genes: 47715_._209_._peg_._648

154. isohexadecanoyl-CDPdiacylglycerol:sn-glycerol-3-phosphate 3-phosphatidyltransferase (rxn10264_c), EC 2.7.8.5
   Glycerol-3-phosphate + CDP-1,2-diisohexadecanoylglycerol ⇌ CMP + Diisohexadecanoylphosphatidylglycerophosphate  (cytosol)
   Genes: 47715_._209_._peg_._2198

155. isohexadecanoyl-Phosphatidylglycerophosphate phosphohydrolase (rxn10270_c), EC 3.1.3.27
   H2O + Diisohexadecanoylphosphatidylglycerophosphate → Phosphate + H+ + Diisohexadecanoylphosphatidylglycerol  (cytosol)
   Genes: 47715_._209_._peg_._648

156. glycerol-3-phosphate dehydrogenase (menaquinone-8) (rxn08557_c), EC 1.1.99.5
   Glycerol-3-phosphate + Menaquinone 8 → Glycerone-phosphate + Menaquinol 8  (cytosol)
   Genes: 47715_._209_._peg_._22 or 47715_._209_._peg_._25 or 47715_._209_._peg_._36

157. Phosphatidylglycerol synthase (n-C18:0) (rxn09113_c), EC 2.7.8.5
   Glycerol-3-phosphate + CDP-1,2-dioctadecanoylglycerol ⇌ CMP + Phosphatidylglycerophosphate dioctadecanoyl  (cytosol)
   Genes: 47715_._209_._peg_._2198